One subsystem of EMBL GEMs Helicobacter trogontum ATCC 700114, a genome-scale metabolic model of Helicobacter trogontum ATCC 700114: 4 reactions and 1 gene.
The model file names no subsystems; reactions are grouped by the subsystem or pathway that their identifiers have in BiGG, VMH, KEGG or MetaCyc, so a group may be only a fragment of its pathway.

- H2O + NAD+ + 2-Hydroxy-5-carboxymethylmuconate-Semialdehyde => 2 H+ + NADH + 5-Carboxymethyl-2-hydroxymuconate in the cytosol. 4 carboxy 2 hydroxymuconate 6 semialdehyde dehydrogenase (EC 1.2.1.60), no gene assigned.
- 5-Carboxymethyl-2-hydroxymuconate => 5-Carboxy-2-oxohept-3-enedioate in the cytosol. 5 carboxymethyl 2 hydroxymuconate delta isomerase (EC 5.3.3.10), no gene assigned.
- 2-Hydroxyhepta-2-4-dienedioate <=> 2-Oxohept-3-ene-1,7-dioate in the cytosol. 2-hydroxyhepta-2,4-diene-1,7-dioate isomerase, encoded by WP_034345982.1.
- H2O + 2-Oxohept-3-ene-1,7-dioate => 2,4-Dihydroxyhept-2-enedioate in the cytosol. 2-oxo-hept-3-ene-1,7-dioate hydratase (EC 4.2.1.-), no gene assigned.

Subsystem: Tyrosine metabolism